# De Novo Triacylglycerol Biosynthesis TG(a-21:0/i-17:0/i-18:0) (SMP0103328, PW104368)

Organism: Mus musculus
Category: Metabolic

## Description
A triglyceride (TG, triacylglycerol, TAG, or triacylglyceride) is an ester derived from glycerol and three fatty acids. Triglycerides are the main constituents of body fat in humans and other animals, as well as vegetable fat. They are also present in the blood to enable the bidirectional transference of adipose fat and blood glucose from the liver, and are a major component of human skin oils (Wikipedia). De novo biosynthesis of triglycerides is also known as the phosphatidic acid pathway, and it is mainly associated with the liver and adipose tissue. All membrane-localized enzymes are coloured dark green in the image. First, dihydroxyacetone phosphate (or glycerone phosphate) from glycolysis is used by the cytosolic enzyme glycerol-3-phosphate dehydrogenase [NAD(+)] to synthesize sn-glycerol 3-phosphate. Second, the mitochondrial outer membrane enzyme glycerol-3-phosphate acyltransferase esterifies an acyl-group to the sn-1 position of sn-glycerol 3-phosphate to form 1-acyl-sn-glycerol 3-phosphate (lysophosphatidic acid or LPA). The next three steps are localized to the endoplasmic reticulum membrane. The enzyme 1-acyl-sn-glycerol-3-phosphate acyltransferase converts LPA into phosphatidic acid (1,2-diacyl-sn-glycerol 3-phosphate) by esterifying an acyl-group to the sn-2 position of the glycerol backbone. Next, magnesium-dependent phosphatidate phosphatase catalyzes the conversion of phosphatidic acid into diacylglycerol. Last, the enzyme diacylglycerol O-acyltransferase synthesizes triacylglycerol from diacylglycerol and a fatty acyl-CoA.

## Reactions and transport
1. NADH + Dihydroxyacetone phosphate + Hydrogen Ion => NAD + Glycerol 3-phosphate; catalysed by Glycerol-3-phosphate dehydrogenase [NAD(+)], cytoplasmic (Gpd1)
2. Anteisoheneicosanoyl-CoA + Glycerol 3-phosphate => Coenzyme A + LPA(a-21:0/0:0); catalysed by Glycerol-3-phosphate acyltransferase 1, mitochondrial (Gpam)
3. Transport: LPA(a-21:0/0:0) [Mitochondrial Outer Membrane] => LPA(a-21:0/0:0) [Endoplasmic Reticulum Membrane]
4. Isoheptadecanoyl-CoA + LPA(a-21:0/0:0) => Coenzyme A + PA(a-21:0/i-17:0); catalysed by 1-acyl-sn-glycerol-3-phosphate acyltransferase beta (Agpat2)
5. PA(a-21:0/i-17:0) + Water => DG(a-21:0/i-17:0/0:0) + Phosphate; catalysed by Phosphatidate phosphatase LPIN1 (Lpin1)
6. DG(a-21:0/i-17:0/0:0) + Isooctadecanoyl-CoA => Coenzyme A + TG(a-21:0/i-17:0/i-18:0); catalysed by Diacylglycerol O-acyltransferase 1 (Dgat1)

## Linked pathways
Glycolysis via Dihydroxyacetone phosphate

## Proteins
Diacylglycerol O-acyltransferase 1 (Dgat1, Q9Z2A7); Glycerol-3-phosphate acyltransferase 1, mitochondrial (Gpam, Q61586); Phosphatidate phosphatase LPIN1 (Lpin1, Q91ZP3); 1-acyl-sn-glycerol-3-phosphate acyltransferase beta (Agpat2, Q8K3K7); Glycerol-3-phosphate dehydrogenase [NAD(+)], cytoplasmic (Gpd1, P13707)

## Metabolites
Anteisoheneicosanoyl-CoA; Coenzyme A; DG(a-21:0/i-17:0/0:0); Dihydroxyacetone phosphate; Glycerol 3-phosphate; Hydrogen Ion; Isoheptadecanoyl-CoA; Isooctadecanoyl-CoA; LPA(a-21:0/0:0); NAD; NADH; PA(a-21:0/i-17:0); Phosphate; TG(a-21:0/i-17:0/i-18:0); Water